Reactions with no subsystem in Escherichia coli (genome 562.46747) (part 2 of 4)
Subsystem of BiGGr 562_46747, a genome-scale metabolic model of Escherichia coli (genome 562.46747). It holds 578 reactions and 253 genes.

reaction | equation | compartment | EC | gene rule | PMID
__Ecoli_panGEMs__APG3PAT180: Acyl-phosphate:glycerol-3-phosphate acyltransferase (C18:0) | sn-glycerol 3-phosphate(2-) + Octadecanoyl-phosphate (n-C18:0) => 1-stearoyl-sn-glycero-3-phosphate(2-) + hydron + phosphate | cytosol | - | ELIBEJHI_00755 | -
__Ecoli_panGEMs__EAR180y: Enoyl-[acyl-carrier-protein] reductase (NADPH) (n-C18:0) | hydron + NADPH(4-) + Trans-octadec-2-enoyl-[acyl-carrier protein] => NADP(3-) + Octadecanoyl-ACP (n-C18:0ACP) | cytosol | - | ELIBEJHI_02852 | -
__Ecoli_panGEMs__3OAR160: 3-oxoacyl-[acyl-carrier-protein] reductase (n-C16:0) | 3-Oxohexadecanoyl-[acyl-carrier protein] + hydron + NADPH(4-) <=> R-3-hydroxypalmitoyl-[acyl-carrier protein] + NADP(3-) | cytosol | - | ELIBEJHI_03231 | -
__Ecoli_panGEMs__3HAD160: 3-hydroxyacyl-[acyl-carrier-protein] dehydratase (n-C16:0) | R-3-hydroxypalmitoyl-[acyl-carrier protein] => H2O + Trans-Hexadec-2-enoyl-[acyl-carrier protein] | cytosol | - | ELIBEJHI_03715 or ELIBEJHI_04581 | -
__Ecoli_panGEMs__EAR160y: Enoyl-[acyl-carrier-protein] reductase (NADPH) (n-C16:0) | hydron + NADPH(4-) + Trans-Hexadec-2-enoyl-[acyl-carrier protein] => NADP(3-) + Palmitoyl-ACP (n-C16:0ACP) | cytosol | - | ELIBEJHI_02852 | -
__Ecoli_panGEMs__3OAS180: 3-oxoacyl-[acyl-carrier-protein] synthase (n-C18:0) | hydron + Malonyl-[acyl-carrier protein] + Palmitoyl-ACP (n-C16:0ACP) => 3-Oxooctadecanoyl-[acyl-carrier protein] + Acyl carrier protein + CO2 | cytosol | - | ELIBEJHI_03229 or ELIBEJHI_01504 | -
__Ecoli_panGEMs__3OAR180: 3-oxoacyl-[acyl-carrier-protein] reductase (n-C18:0) | 3-Oxooctadecanoyl-[acyl-carrier protein] + hydron + NADPH(4-) <=> (R)-3-Hydroxyoctadecanoyl-[acyl-carrier protein] + NADP(3-) | cytosol | - | ELIBEJHI_03231 | -
__Ecoli_panGEMs__3HAD180: 3-hydroxyacyl-[acyl-carrier-protein] dehydratase (n-C18:0) | (R)-3-Hydroxyoctadecanoyl-[acyl-carrier protein] => H2O + Trans-octadec-2-enoyl-[acyl-carrier protein] | cytosol | - | ELIBEJHI_03715 or ELIBEJHI_04581 | -
__Ecoli_panGEMs__BIOMASS_Ec_iML1515_core_75p37M: Biomass reaction | 0.000223 (6R)-10-formyltetrahydrofolate(2-) [cytosol] + 2.6e-05 di-mu-sulfido-diiron(2+) [cytosol] + 0.000223 3-(all-trans-octaprenyl)benzene-1,2-diol [cytosol] + 0.00026 tetra-mu3-sulfido-tetrairon(2+) [cytosol] + 0.513689 L-alanine [cytosol] + 0.000223 (S)-S-adenosyl-L-methionine [cytosol] + 0.295792 L-argininium(1+) [cytosol] + 0.241055 L-asparagine [cytosol] + 0.241055 L-aspartate(1-) [cytosol] + 75.5522 ATP(4-) [cytosol] + 2e-06 biotinate [cytosol] + 0.005205 calcium(2+) [cytosol] + 0.005205 chloride [cytosol] + 0.000576 coenzyme A(4-) [cytosol] + 2.5e-05 cobalt(2+) [cytosol] + 0.133508 CTP(4-) [cytosol] + 0.000709 copper(2+) [cytosol] + 0.09158 L-cysteine zwitterion [cytosol] + 0.026166 dATP(4-) [cytosol] + 0.027017 dCTP(4-) [cytosol] + 0.027017 dGTP(4-) [cytosol] + 0.026166 dTTP(4-) [cytosol] + 0.000223 FAD [cytosol] + 0.006715 iron(2+) [cytosol] + 0.007808 iron(3+) [cytosol] + 0.26316 L-glutamine [cytosol] + 0.26316 L-glutamate(1-) [cytosol] + 0.612638 glycine [cytosol] + 0.215096 GTP(4-) [cytosol] + 70.0288 H2O [cytosol] + 0.094738 L-histidine zwitterion [cytosol] + 0.290529 L-isoleucine zwitterion [cytosol] + 0.195193 potassium(1+) [cytosol] + 0.019456 (KDO)2-lipid IVA(6-) [extracellular space] + 0.450531 L-leucine zwitterion [cytosol] + 0.343161 L-lysinium(1+) [cytosol] + 0.153686 L-methionine [cytosol] + 0.008675 magnesium(2+) [cytosol] + 0.000223 (6R)-5,10-methylenetetrahydrofolate(2-) [cytosol] + 0.000691 manganese(2+) [cytosol] + 7e-06 molybdate [cytosol] + 0.013894 Two disacharide linked murein units, pentapeptide crosslinked tetrapeptide (A2pm->D-ala) (middle of chain) [periplasm] + 0.001831 NAD(1-) [cytosol] + 0.000447 NADP(3-) [cytosol] + 0.013013 ammonium [cytosol] + 0.000323 nickel(2+) [cytosol] + 0.063814 1,2-dihexadecanoyl-sn-glycero-3-phosphoethanolamine zwitterion [periplasm] + 0.075214 Phosphatidylethanolamine (dihexadec-9enoyl, n-C16:1) [periplasm] + 0.185265 L-phenylalanine zwitterion [cytosol] + 0.000223 ferroheme b(2-) [cytosol] + 0.221055 L-proline [cytosol] + 0.000223 pyridoxal 5'-phosphate(2-) [cytosol] + 0.000223 riboflavin [cytosol] + 0.215792 L-serine [cytosol] + 0.000223 siroheme(8-) [cytosol] + 0.004338 sulfate [cytosol] + 9.8e-05 succinyl-CoA(5-) [cytosol] + 0.000223 (6S)-5,6,7,8-tetrahydrofolate(2-) [cytosol] + 0.000223 thiamine(1+) diphosphate(3-) [cytosol] + 0.253687 L-threonine zwitterion [cytosol] + 0.056843 L-tryptophan zwitterion [cytosol] + 0.137896 L-tyrosine [cytosol] + 5.5e-05 ditrans,polycis-undecaprenyl diphosphate(3-) [cytosol] + 0.144104 UTP(4-) [cytosol] + 0.423162 L-valine zwitterion [cytosol] + 0.000341 zinc(2+) [cytosol] => 75.3772 ADP(3-) [cytosol] + 75.3772 hydron [cytosol] + 75.3732 phosphate [cytosol] + 0.773903 diphosphate(3-) [cytosol] | several | - | - | -
__Ecoli_panGEMs__PSD160: Phosphatidylserine decarboxylase (n-C16:0) | hydron + Phosphatidylserine (dihexadecanoyl, n-C16:0) => CO2 + 1,2-dihexadecanoyl-sn-glycero-3-phosphoethanolamine zwitterion | cytosol | - | ELIBEJHI_04981 | -
__Ecoli_panGEMs__PSD161: Phosphatidylserine decarboxylase (n-C16:1) | hydron + Phosphatidylserine (dihexadec-9-enoyl, n-C16:1) => CO2 + Phosphatidylethanolamine (dihexadec-9enoyl, n-C16:1) | cytosol | - | ELIBEJHI_04981 | -
__Ecoli_panGEMs__CFAS160E: Cyclopropane fatty acid synthase (Phosphatidylethanolamine, n-C16:0) | 2 (S)-S-adenosyl-L-methionine + Phosphatidylethanolamine (dihexadec-9enoyl, n-C16:1) => 2 S-adenosyl-L-homocysteine zwitterion + Cyclopropane phosphatidylethanolamine (dihexadec-9,10-cyclo-anoyl, n-C16:0 cyclo) + 2 hydron | cytosol | - | ELIBEJHI_02338 | -
__Ecoli_panGEMs__R02961: S-adenosyl-L-methionine:adenine in DNA N6-methyltransferase | Ecoli_panGEMs__C00821 + (S)-S-adenosyl-L-methionine <=> Ecoli_panGEMs__C03391 + S-adenosyl-L-homocysteine zwitterion | cytosol | - | ELIBEJHI_04814 | -
__Ecoli_panGEMs__PSD180: Phosphatidylserine decarboxylase (n-C18:0) | hydron + Phosphatidylserine (dioctadecanoyl, n-C18:0) => CO2 + 1,2-distearoylphosphatidylethanolamine zwitterion | cytosol | - | ELIBEJHI_04981 | -
__Ecoli_panGEMs__FADRx2: FAD reductase | FAD + hydron + NADPH(4-) => FADH2(2-) + NADP(3-) | cytosol | - | ELIBEJHI_01070 and ELIBEJHI_01071 | -
__Ecoli_panGEMs__FEENTERR1: Fe-enterobactin reduction (Fe(III)-unloading) | FADH2(2-) + 2 Fe-enterobactin => 2 enterobactin + FAD + 2 iron(2+) + 2 hydron | cytosol | - | - | -
__Ecoli_panGEMs__S2FE2SS: SUF [2Fe-2S] Synthesis | ATP(4-) + FADH2(2-) + 2 iron(2+) + H2O + SufBCD scaffold complex + 2 SufSE with bound sulfur => ADP(3-) + FAD + 7 hydron + phosphate + SufBCD with bound [2Fe-2S] cluster + 2 SufSE sulfur acceptor complex | cytosol | - | ELIBEJHI_02319 and ELIBEJHI_02316 and ELIBEJHI_02318 and ELIBEJHI_02317 and ELIBEJHI_02320 | -
__Ecoli_panGEMs__S2FE2ST: SUF [2Fe-2S] Transfer | 4 hydron + SufBCD with bound [2Fe-2S] cluster => di-mu-sulfido-diiron(2+) + SufBCD scaffold complex | cytosol | - | ELIBEJHI_02317 and ELIBEJHI_02318 and ELIBEJHI_02315 and ELIBEJHI_02316 | -
__Ecoli_panGEMs__BTS5: Biotin synthase | di-mu-sulfido-diiron(2+) + (S)-S-adenosyl-L-methionine + (4R,5S)-dethiobiotin(1-) => [2Fe-1S] desulfurated iron-sulfur cluster + biotinate + 5'-deoxyadenosine + hydron + L-methionine | cytosol | - | ELIBEJHI_03903 | -
__Ecoli_panGEMs__S2FE2SR: SUF [2Fe-2S] regeneration | [2Fe-1S] desulfurated iron-sulfur cluster + ATP(4-) + H2O + SufBCD scaffold complex + SufSE with bound sulfur => ADP(3-) + 5 hydron + phosphate + SufBCD with bound [2Fe-2S] cluster + SufSE sulfur acceptor complex | cytosol | - | ELIBEJHI_02319 and ELIBEJHI_02320 and ELIBEJHI_02317 and ELIBEJHI_02318 and ELIBEJHI_02316 | -
__Ecoli_panGEMs__S2FE2SS2: SUF [2Fe-2S] Synthesis II | ATP(4-) + FADH2(2-) + 2 iron(2+) + H2O + SufBCD with bound [2Fe-2S] cluster + 2 SufSE with bound sulfur => ADP(3-) + FAD + 7 hydron + phosphate + SufBCD with two bound [2Fe-2S] clusters + 2 SufSE sulfur acceptor complex | cytosol | - | ELIBEJHI_02319 and ELIBEJHI_02316 and ELIBEJHI_02318 and ELIBEJHI_02317 and ELIBEJHI_02320 | -
__Ecoli_panGEMs__S4FE4SR: SUF [4Fe-4S] Reduction | FADH2(2-) + 2 hydron + SufBCD with two bound [2Fe-2S] clusters => FAD + SufBCD with bound [4Fe-4S] cluster | cytosol | - | ELIBEJHI_02317 and ELIBEJHI_02318 and ELIBEJHI_02316 | -
__Ecoli_panGEMs__S4FE4ST: SUF [4Fe-4S] Transfer | 4 hydron + SufBCD with bound [4Fe-4S] cluster => tetra-mu3-sulfido-tetrairon(2+) + SufBCD scaffold complex | cytosol | - | ELIBEJHI_02317 and ELIBEJHI_02318 and ELIBEJHI_02315 and ELIBEJHI_02316 | -
__Ecoli_panGEMs__LIPOS: Lipoate synthase | tetra-mu3-sulfido-tetrairon(2+) + 2 (S)-S-adenosyl-L-methionine + hydron + NAD(1-) + Octanoate (protein bound) => di-mu-sulfido-diiron(2+) + 2 5'-deoxyadenosine + 2 iron(2+) + Lipoate (protein bound) + 2 L-methionine + NADH(2-) | cytosol | - | ELIBEJHI_04098 | -
__Ecoli_panGEMs__I2FE2SS: ISC [2Fe-2S] Synthesis | FADH2(2-) + 2 iron(2+) + 2 IscS with bound sulfur + IscU scaffold protein => FAD + 6 hydron + 2 IscS sulfur acceptor protein + IscU with bound [2Fe-2S] cluster | cytosol | - | ELIBEJHI_01304 and ELIBEJHI_01305 | -
__Ecoli_panGEMs__ICYSDS: ISC Cysteine desulfuration | L-cysteine zwitterion + IscS sulfur acceptor protein => L-alanine + IscS with bound sulfur | cytosol | - | ELIBEJHI_01304 | -
__Ecoli_panGEMs__MOADSUx: MoaD sulfuration (nadh, assumed) | IscS with bound sulfur + MoaD Protein with bound AMP + NADH(2-) => adenosine 5'-monophosphate(2-) + IscS sulfur acceptor protein + MoaD Protein with thiocarboxylate + NAD(1-) | cytosol | - | ELIBEJHI_03894 and ELIBEJHI_01304 | -
__Ecoli_panGEMs__MPTS: Molybdopterin synthase | Cyclic pyranopterin monophosphate + copper(2+) + 2 MoaD Protein with thiocarboxylate => 5 hydron + 2 MoaD Protein with carboxylate + Molybdopterin | cytosol | - | ELIBEJHI_03893 and ELIBEJHI_03894 | -
__Ecoli_panGEMs__MPTSS: Molybdopterin synthase sulfurylase | ATP(4-) + hydron + MoaD Protein with carboxylate => MoaD Protein with bound AMP + diphosphate(3-) | cytosol | - | ELIBEJHI_03851 | -
__Ecoli_panGEMs__MPTAT: Molybdopterin adenylyltransferase | ATP(4-) + hydron + Molybdopterin => Adenylated molybdopterin + diphosphate(3-) | cytosol | - | ELIBEJHI_04750 | -
__Ecoli_panGEMs__BMOCOS: Bis-molybdenum cofactor synthase | Molybdenum cofactor + Adenylated molybdopterin => adenosine 5'-monophosphate(2-) + Bis-molybdenum cofactor + copper(2+) | cytosol | - | ELIBEJHI_03850 | -
__Ecoli_panGEMs__BMOGDS1: Bis-molybdopterin guanine dinucleotide synthase (single GDP) | Bis-molybdenum cofactor + GTP(4-) + hydron => Bis-molybdopterin mono-guanine dinucleotide + diphosphate(3-) | cytosol | - | ELIBEJHI_05311 or (ELIBEJHI_05311 and ELIBEJHI_05312) | -
__Ecoli_panGEMs__BMOGDS2: Bis-molybdopterin guanine dinucleotide synthase | Bis-molybdopterin mono-guanine dinucleotide + GTP(4-) + hydron => Bis-molybdopterin guanine dinucleotide + diphosphate(3-) | cytosol | - | (ELIBEJHI_05311 and ELIBEJHI_05312) or ELIBEJHI_05311 | -
__Ecoli_panGEMs__BWCOS: Tungsten bispterin cofactor synthase | Adenylated molybdopterin + Tungsten binding cofactor => adenosine 5'-monophosphate(2-) + Tungsten bispterin cofactor + copper(2+) | cytosol | - | ELIBEJHI_03850 | -
__Ecoli_panGEMs__BWCOGDS1: Tungsten bispterin guanine dinucleotide synthase (single GDP) | Tungsten bispterin cofactor + GTP(4-) + hydron => Tungsten bispterin cofactor mono-guanine dinucleotide + diphosphate(3-) | cytosol | - | (ELIBEJHI_05311 and ELIBEJHI_05312) or ELIBEJHI_05311 | -
__Ecoli_panGEMs__BWCOGDS2: Tungsten bispterin guanine dinucleotide synthase | Tungsten bispterin cofactor mono-guanine dinucleotide + GTP(4-) + hydron => Tungsten bispterin cofactor guanine dinucleotide + diphosphate(3-) | cytosol | - | (ELIBEJHI_05311 and ELIBEJHI_05312) or ELIBEJHI_05311 | -
__Ecoli_panGEMs__WCOS: Tungsten pterin cofactor synthase | 2 hydron + Adenylated molybdopterin + tungstate => adenosine 5'-monophosphate(2-) + copper(2+) + H2O + Tungsten binding cofactor | cytosol | - | ELIBEJHI_03850 | -
__Ecoli_panGEMs__MOCOS: Molybdenum cofactor synthase | 2 hydron + molybdate + Adenylated molybdopterin => adenosine 5'-monophosphate(2-) + copper(2+) + H2O + Molybdenum cofactor | cytosol | - | ELIBEJHI_03850 | -
__Ecoli_panGEMs__MOGDS: Molybdopterin guanine dinucleotide synthase | GTP(4-) + hydron + Molybdenum cofactor => Molybdopterin guanine dinucleotide + diphosphate(3-) | cytosol | - | (ELIBEJHI_05311 and ELIBEJHI_05312) or ELIBEJHI_05311 | -
__Ecoli_panGEMs__MOCDS: Molybdopterin cytidine dinucleotide synthase | CTP(4-) + hydron + Molybdenum cofactor => Molybdopterin cytosine dinucleotide + diphosphate(3-) | cytosol | - | ELIBEJHI_00933 | -
__Ecoli_panGEMs__EAR140x: Enoyl-[acyl-carrier-protein] reductase (NADH) (n-C14:0) | hydron + NADH(2-) + Trans-Tetradec-2-enoyl-[acyl-carrier protein] => Myristoyl-ACP (n-C14:0ACP) + NAD(1-) | cytosol | - | ELIBEJHI_02852 | -
__Ecoli_panGEMs__EDTXS4: Endotoxin Synthesis (myristoyl transferase) | KDO(2)-lipid IV(A) with palmitoleoyl + Myristoyl-ACP (n-C14:0ACP) => Acyl carrier protein + Cold adapted KDO(2)-lipid (A) | cytosol | - | ELIBEJHI_02138 | -
__Ecoli_panGEMs__G3PAT140: Glycerol-3-phosphate acyltransferase (C14:0) | sn-glycerol 3-phosphate(2-) + Myristoyl-ACP (n-C14:0ACP) => 1-tetradecanoyl-sn-glycerol 3-phosphate + Acyl carrier protein | cytosol | - | ELIBEJHI_03230 and ELIBEJHI_05104 | -
__Ecoli_panGEMs__AGPAT140: 1-tetradecanoyl-sn-glycerol 3-phosphate O-acyltransferase (n-C14:0) | 1-tetradecanoyl-sn-glycerol 3-phosphate + Myristoyl-ACP (n-C14:0ACP) => Acyl carrier protein + 1,2-dimyrsitoylphosphatidate(2-) | cytosol | - | ELIBEJHI_00793 | -
__Ecoli_panGEMs__3OAS160: 3-oxoacyl-[acyl-carrier-protein] synthase (n-C16:0) | hydron + Malonyl-[acyl-carrier protein] + Myristoyl-ACP (n-C14:0ACP) => 3-Oxohexadecanoyl-[acyl-carrier protein] + Acyl carrier protein + CO2 | cytosol | - | ELIBEJHI_01504 or ELIBEJHI_03229 | -
__Ecoli_panGEMs__FA140ACPHi: Fatty-acyl-ACP hydrolase | H2O + Myristoyl-ACP (n-C14:0ACP) => Acyl carrier protein + hydron + tetradecanoate | cytosol | - | ELIBEJHI_04311 | -
__Ecoli_panGEMs__EAR161y: Enoyl-[acyl-carrier-protein] reductase (NADPH) (n-C16:1) | hydron + NADPH(4-) + Trans-3-cis-9-palmitoleoyl-[acyl-carrier protein] => Cis-hexadec-9-enoyl-[acyl-carrier protein] (n-C16:1) + NADP(3-) | cytosol | - | ELIBEJHI_02852 | -
__Ecoli_panGEMs__G3PAT161: Glycerol-3-phosphate acyltransferase (C16:1) | sn-glycerol 3-phosphate(2-) + Cis-hexadec-9-enoyl-[acyl-carrier protein] (n-C16:1) => 1-hexadec-9-enoyl-sn-glycerol 3-phosphate + Acyl carrier protein | cytosol | - | ELIBEJHI_03230 and ELIBEJHI_05104 | -
__Ecoli_panGEMs__AGPAT161: 1-hexadec-7-enoyl-sn-glycerol 3-phosphate O-acyltransferase (n-C16:1) | 1-hexadec-9-enoyl-sn-glycerol 3-phosphate + Cis-hexadec-9-enoyl-[acyl-carrier protein] (n-C16:1) => Acyl carrier protein + 1,2-dihexadec-9-enoyl-sn-glycerol 3-phosphate | cytosol | - | ELIBEJHI_00793 | -
__Ecoli_panGEMs__FA161ACPHi: Fatty-acyl-ACP hydrolase | H2O + Cis-hexadec-9-enoyl-[acyl-carrier protein] (n-C16:1) => Acyl carrier protein + hydron + palmitoleate | cytosol | - | ELIBEJHI_04311 | -
__Ecoli_panGEMs__3OAS140: 3-oxoacyl-[acyl-carrier-protein] synthase (n-C14:0) | Dodecanoyl-ACP (n-C12:0ACP) + hydron + Malonyl-[acyl-carrier protein] => 3-Oxotetradecanoyl-[acyl-carrier protein] + Acyl carrier protein + CO2 | cytosol | - | ELIBEJHI_01504 or ELIBEJHI_03229 | -
__Ecoli_panGEMs__EAR100y: Enoyl-[acyl-carrier-protein] reductase (NADPH) (n-C10:0) | hydron + NADPH(4-) + Trans-Dec-2-enoyl-[acyl-carrier protein] => Decanoyl-ACP (n-C10:0ACP) + NADP(3-) | cytosol | - | ELIBEJHI_02852 | -
__Ecoli_panGEMs__FA100ACPHi: Fatty-acyl-ACP hydrolase | Decanoyl-ACP (n-C10:0ACP) + H2O => Acyl carrier protein + decanoate + hydron | cytosol | - | ELIBEJHI_04311 | -
__Ecoli_panGEMs__EAR121x: Enoyl-[acyl-carrier-protein] reductase (NADH) (n-C12:1) | hydron + NADH(2-) + Trans-3-cis-5-dodecenoyl-[acyl-carrier protein] => Cis-dodec-5-enoyl-[acyl-carrier protein] (n-C12:1) + NAD(1-) | cytosol | - | ELIBEJHI_02852 | -
__Ecoli_panGEMs__SHCHD2: Sirohydrochlorin dehydrogenase (NAD) | precorrin-2(7-) + NAD(1-) => hydron + NADH(2-) + Sirohydrochlorin | cytosol | - | ELIBEJHI_00464 | -
__Ecoli_panGEMs__PSD141: Phosphatidylserine decarboxylase (n-C14:1) | hydron + Phosphatidylserine (ditetradec-7-enoyl, n-C14:1) => CO2 + Phosphatidylethanolamine (ditetradec-7-enoyl, n-C14:1) | cytosol | - | ELIBEJHI_04981 | -
__Ecoli_panGEMs__EAR100x: Enoyl-[acyl-carrier-protein] reductase (NADH) (n-C10:0) | hydron + NADH(2-) + Trans-Dec-2-enoyl-[acyl-carrier protein] => Decanoyl-ACP (n-C10:0ACP) + NAD(1-) | cytosol | - | ELIBEJHI_02852 | -
__Ecoli_panGEMs__AMPMS2: 4-amino-2-methyl-5-phosphomethylpyrimidine synthetase | 5-amino-1-(5-phospho-D-ribosyl)imidazole + H2O + NAD(1-) => 4-amino-2-methyl-5-phosphonatooxymethylpyrimidine(2-) + 2 formate + 3 hydron + NADH(2-) | cytosol | - | ELIBEJHI_05159 | -
__Ecoli_panGEMs__EAR120x: Enoyl-[acyl-carrier-protein] reductase (NADH) (n-C12:0) | hydron + NADH(2-) + Trans-Dodec-2-enoyl-[acyl-carrier protein] => Dodecanoyl-ACP (n-C12:0ACP) + NAD(1-) | cytosol | - | ELIBEJHI_02852 | -
__Ecoli_panGEMs__G3PAT120: Glycerol-3-phosphate acyltransferase (C12:0) | Dodecanoyl-ACP (n-C12:0ACP) + sn-glycerol 3-phosphate(2-) => 1-lauroyl-sn-glycerol 3-phosphate(2-) + Acyl carrier protein | cytosol | - | ELIBEJHI_03230 and ELIBEJHI_05104 | -
__Ecoli_panGEMs__FA120ACPHi: Fatty-acyl-ACP hydrolase | Dodecanoyl-ACP (n-C12:0ACP) + H2O => Acyl carrier protein + dodecanoate + hydron | cytosol | - | ELIBEJHI_04311 | -
__Ecoli_panGEMs__2AGPEAT120: 2-acyl-glycerophospho-ethanolamine acyltransferase (n-C12:0) | 2-Acyl-sn-glycero-3-phosphoethanolamine (n-C12:0) + ATP(4-) + dodecanoate => adenosine 5'-monophosphate(2-) + Phosphatidylethanolamine (didodecanoyl, n-C12:0) + diphosphate(3-) | cytosol | - | ELIBEJHI_00993 | -
__Ecoli_panGEMs__2AGPGAT120: 2-acyl-glycerophospho-glycerol acyltransferase (n-C12:0) | 2-Acyl-sn-glycero-3-phosphoglycerol (n-C12:0) + ATP(4-) + dodecanoate => adenosine 5'-monophosphate(2-) + Phosphatidylglycerol (didodecanoyl, n-C12:0) + diphosphate(3-) | cytosol | - | ELIBEJHI_00993 | -
__Ecoli_panGEMs__EAR160x: Enoyl-[acyl-carrier-protein] reductase (NADH) (n-C16:0) | hydron + NADH(2-) + Trans-Hexadec-2-enoyl-[acyl-carrier protein] => NAD(1-) + Palmitoyl-ACP (n-C16:0ACP) | cytosol | - | ELIBEJHI_02852 | -
__Ecoli_panGEMs__FA160ACPHi: Fatty-acyl-ACP hydrolase | H2O + Palmitoyl-ACP (n-C16:0ACP) => Acyl carrier protein + hydron + hexadecanoate | cytosol | - | ELIBEJHI_04311 | -
__Ecoli_panGEMs__EAR140y: Enoyl-[acyl-carrier-protein] reductase (NADPH) (n-C14:0) | hydron + NADPH(4-) + Trans-Tetradec-2-enoyl-[acyl-carrier protein] => Myristoyl-ACP (n-C14:0ACP) + NADP(3-) | cytosol | - | ELIBEJHI_02852 | -
__Ecoli_panGEMs__ACPPAT140: Acyl-(acyl carrier protein):phosphate acyltransferase (C14:0) | hydron + Myristoyl-ACP (n-C14:0ACP) + phosphate => Acyl carrier protein + Tetradecanoyl-phosphate (n-C14:0) | cytosol | - | ELIBEJHI_03230 and ELIBEJHI_03234 | -
__Ecoli_panGEMs__APG3PAT140: Acyl-phosphate:glycerol-3-phosphate acyltransferase (C14:0) | sn-glycerol 3-phosphate(2-) + Tetradecanoyl-phosphate (n-C14:0) => 1-tetradecanoyl-sn-glycerol 3-phosphate + hydron + phosphate | cytosol | - | ELIBEJHI_00755 | -
__Ecoli_panGEMs__PSD120: Phosphatidylserine decarboxylase (n-C12:0) | hydron + Phosphatidylserine (didodecanoyl, n-C12:0) => CO2 + Phosphatidylethanolamine (didodecanoyl, n-C12:0) | cytosol | - | ELIBEJHI_04981 | -
__Ecoli_panGEMs__EAR40x: Enoyl-[acyl-carrier-protein] reductase (NADH) (n-C4:0) | But-2-enoyl-[acyl-carrier protein] + hydron + NADH(2-) => Butyryl-ACP (n-C4:0ACP) + NAD(1-) | cytosol | - | ELIBEJHI_02852 | -
__Ecoli_panGEMs__GHBDHx: Gamma-hydroxybutyrate dehydrogenase (NADH) | hydron + NADH(2-) + 4-oxobutanoate <=> Gamma-hydroxybutyrate + NAD(1-) | cytosol | - | ELIBEJHI_05284 | -
GAPD:2: glyceraldehyde-3-phosphate dehydrogenase | glyceraldehyde 3-phosphate(2-) + NAD(1-) + phosphate <=> 3-phosphonato-D-glyceroyl phosphate(4-) + hydron + NADH(2-) | cytosol | - | ELIBEJHI_02691 | -
__Ecoli_panGEMs__PSD181: Phosphatidylserine decarboxylase (n-C18:1) | hydron + Phosphatidylserine (dioctadec-11-enoyl, n-C18:1) => CO2 + Phosphatidylethanolamine (dioctadec-11-enoyl, n-C18:1) | cytosol | - | ELIBEJHI_04981 | -
__Ecoli_panGEMs__CFAS180E: Cyclopropane fatty acid synthase (Phosphatidylethanolamine, n-C18:0) | 2 (S)-S-adenosyl-L-methionine + Phosphatidylethanolamine (dioctadec-11-enoyl, n-C18:1) => 2 S-adenosyl-L-homocysteine zwitterion + Cyclopropane phosphatidylethanolamine (dioctadec-11,12-cyclo-anoyl, n-C18:0 cyclo) + 2 hydron | cytosol | - | ELIBEJHI_02338 | -
__Ecoli_panGEMs__EAR60x: Enoyl-[acyl-carrier-protein] reductase (NADH) (n-C6:0) | hydron + NADH(2-) + Trans-Hex-2-enoyl-[acyl-carrier protein] => Hexanoyl-ACP (n-C6:0ACP) + NAD(1-) | cytosol | - | ELIBEJHI_02852 | -
__Ecoli_panGEMs__EAR80x: Enoyl-[acyl-carrier-protein] reductase (NADH) (n-C8:0) | hydron + NADH(2-) + Trans-Oct-2-enoyl-[acyl-carrier protein] => NAD(1-) + Octanoyl-ACP (n-C8:0ACP) | cytosol | - | ELIBEJHI_02852 | -
__Ecoli_panGEMs__LIPOCT: Lipoyl(octanoyl) transferase | hydron + Octanoyl-ACP (n-C8:0ACP) => Acyl carrier protein + Octanoate (protein bound) | cytosol | - | ELIBEJHI_04096 | -
NADHPO: NADH peroxidase | hydrogen peroxide + hydron + NADH(2-) => 2 H2O + NAD(1-) | cytosol | 1.11.1.1 | ELIBEJHI_04119 and ELIBEJHI_04120 | -
__Ecoli_panGEMs__POR5: Pyruvate synthase | coenzyme A(4-) + 2 Flavodoxin semi oxidized + pyruvate <=> acetyl-CoA(4-) + CO2 + 2 Flavodoxin reduced + hydron | cytosol | - | (ELIBEJHI_02714 and ELIBEJHI_04044) or (ELIBEJHI_02714 and ELIBEJHI_00915) | -
__Ecoli_panGEMs__MECDPDH5: 2C-methyl-D-erythritol 2,4 cyclodiphosphate dehydratase | 2-C-methyl-D-erythritol 2,4-cyclic diphosphate(2-) + 2 Flavodoxin reduced + hydron => 2 Flavodoxin semi oxidized + (2E)-4-hydroxy-3-methylbut-2-enyl diphosphate(3-) + H2O | cytosol | - | (ELIBEJHI_01323 and ELIBEJHI_00915) or (ELIBEJHI_01323 and ELIBEJHI_04044) | -
__Ecoli_panGEMs__FLDR2: Flavodoxin reductase (NADPH) | 2 Flavodoxin semi oxidized + NADPH(4-) => 2 Flavodoxin reduced + hydron + NADP(3-) | cytosol | - | (ELIBEJHI_05237 and ELIBEJHI_00915) or (ELIBEJHI_05237 and ELIBEJHI_04044) | -
__Ecoli_panGEMs__RNTR1c2: Ribonucleoside-triphosphate reductase (ATP) (flavodoxin) | ATP(4-) + 2 Flavodoxin reduced + 2 hydron => dATP(4-) + 2 Flavodoxin semi oxidized + H2O | cytosol | - | (ELIBEJHI_05237 and ELIBEJHI_04044 and ELIBEJHI_04904 and ELIBEJHI_04905) or (ELIBEJHI_05237 and ELIBEJHI_00915 and ELIBEJHI_04904 and ELIBEJHI_04905) or (ELIBEJHI_04044 and ELIBEJHI_04904) or (ELIBEJHI_00915 and ELIBEJHI_04904) | -
__Ecoli_panGEMs__RNTR2c2: Ribonucleoside-triphosphate reductase (GTP) (flavodoxin) | 2 Flavodoxin reduced + GTP(4-) + 2 hydron => dGTP(4-) + 2 Flavodoxin semi oxidized + H2O | cytosol | - | (ELIBEJHI_05237 and ELIBEJHI_00915 and ELIBEJHI_04904 and ELIBEJHI_04905) or (ELIBEJHI_00915 and ELIBEJHI_04904) or (ELIBEJHI_05237 and ELIBEJHI_04044 and ELIBEJHI_04904 and ELIBEJHI_04905) or (ELIBEJHI_04044 and ELIBEJHI_04904) | -
__Ecoli_panGEMs__RNTR3c2: Ribonucleoside-triphosphate reductase (CTP) (flavodoxin) | CTP(4-) + 2 Flavodoxin reduced + 2 hydron => dCTP(4-) + 2 Flavodoxin semi oxidized + H2O | cytosol | - | (ELIBEJHI_05237 and ELIBEJHI_04044 and ELIBEJHI_04904 and ELIBEJHI_04905) or (ELIBEJHI_05237 and ELIBEJHI_00915 and ELIBEJHI_04904 and ELIBEJHI_04905) or (ELIBEJHI_00915 and ELIBEJHI_04904) or (ELIBEJHI_04044 and ELIBEJHI_04904) | -
__Ecoli_panGEMs__RNTR4c2: Ribonucleoside-triphosphate reductase (UTP) (flavodoxin) | 2 Flavodoxin reduced + 2 hydron + UTP(4-) => dUTP(4-) + 2 Flavodoxin semi oxidized + H2O | cytosol | - | (ELIBEJHI_05237 and ELIBEJHI_04044 and ELIBEJHI_04904 and ELIBEJHI_04905) or (ELIBEJHI_05237 and ELIBEJHI_00915 and ELIBEJHI_04904 and ELIBEJHI_04905) or (ELIBEJHI_04044 and ELIBEJHI_04904) or (ELIBEJHI_00915 and ELIBEJHI_04904) | -
__Ecoli_panGEMs__OGMEACPS: 3-Oxo-glutaryl-[ACP] methyl ester synthase | hydron + Malonyl-[acyl-carrier protein] + malonyl-CoA methyl ester(4-) => CO2 + coenzyme A(4-) + 3-Oxo-glutaryl-[acyl-carrier protein] methyl ester | cytosol | - | ELIBEJHI_03233 | -
__Ecoli_panGEMs__OGMEACPR: 3-Oxo-glutaryl-[ACP] methyl ester reductase | hydron + NADPH(4-) + 3-Oxo-glutaryl-[acyl-carrier protein] methyl ester => 3-Hydroxyglutaryl-[acyl-carrier protein] methyl ester + NADP(3-) | cytosol | - | ELIBEJHI_03231 | -
__Ecoli_panGEMs__OGMEACPD: 3-Oxo-glutaryl-[ACP] methyl ester dehydratase | 3-Hydroxyglutaryl-[acyl-carrier protein] methyl ester => Enoylglutaryl-[acyl-carrier protein] methyl ester + H2O | cytosol | - | ELIBEJHI_04581 | -
__Ecoli_panGEMs__EGMEACPR: Enoylglutaryl-[ACP] methyl ester reductase | Enoylglutaryl-[acyl-carrier protein] methyl ester + hydron + NADPH(4-) => Glutaryl-[acyl-carrier protein] methyl ester + NADP(3-) | cytosol | - | ELIBEJHI_02852 | -
__Ecoli_panGEMs__OPMEACPS: 3-Oxo-pimeloyl-[ACP] methyl ester synthase | Glutaryl-[acyl-carrier protein] methyl ester + hydron + Malonyl-[acyl-carrier protein] => Acyl carrier protein + CO2 + 3-Oxo-pimeloyl-[acyl-carrier protein] methyl ester | cytosol | - | ELIBEJHI_01504 | -
__Ecoli_panGEMs__OPMEACPR: 3-Oxo-pimeloyl-[ACP] methyl ester reductase | hydron + NADPH(4-) + 3-Oxo-pimeloyl-[acyl-carrier protein] methyl ester => 3-Hydroxypimeloyl-[acyl-carrier protein] methyl ester + NADP(3-) | cytosol | - | ELIBEJHI_03231 | -
__Ecoli_panGEMs__OPMEACPD: 3-Oxo-pimeloyl-[ACP] methyl ester dehydratase | 3-Hydroxypimeloyl-[acyl-carrier protein] methyl ester => Enoylpimeloyl-[acyl-carrier protein] methyl ester + H2O | cytosol | - | ELIBEJHI_04581 | -
__Ecoli_panGEMs__EPMEACPR: Enoylpimeloyl-[ACP] methyl ester reductase | Enoylpimeloyl-[acyl-carrier protein] methyl ester + hydron + NADPH(4-) => NADP(3-) + Pimeloyl-[acyl-carrier protein] methyl ester | cytosol | - | ELIBEJHI_02852 | -
__Ecoli_panGEMs__PMEACPE: Pimeloyl-[ACP] methyl ester esterase | H2O + Pimeloyl-[acyl-carrier protein] methyl ester => methanol + Pimeloyl-[acyl-carrier protein] | cytosol | - | ELIBEJHI_00428 | -
__Ecoli_panGEMs__AOXSr2: 8-amino-7-oxononanoate synthase | L-alanine + Pimeloyl-[acyl-carrier protein] => (8S)-8-amino-7-oxononanoic acid zwitterion + Acyl carrier protein + CO2 | cytosol | - | ELIBEJHI_03902 | -
__Ecoli_panGEMs__PAI2T: 3-hydroxy-2,4-pentadione 5-phosphate thiolase | coenzyme A(4-) + 3-hydroxy-5-phosphonooxypentane-2,4-dione => acetyl-CoA(4-) + glycerone phosphate(2-) | cytosol | - | ELIBEJHI_02587 | -
__Ecoli_panGEMs__TDPADGAT: DTDP-4-amino-4,6-dideoxy-D-glucose acetyltransferase | acetyl-CoA(4-) + DTDP-4-amino-4,6-dideoxy-D-galactose => coenzyme A(4-) + DTDP-4-acetamido-4,6-dideoxy-D-galactose + hydron | cytosol | - | ELIBEJHI_05380 | -
__Ecoli_panGEMs__AADDGT: DTDP-N-4-acetamido-4,6-dideoxy-D-galactose transferase | DTDP-4-acetamido-4,6-dideoxy-D-galactose + beta-D-ManNAcA-(1->4)-alpha-D-GlcNAc-1-diphospho-ditrans,polycis-undecaprenol(3-) => dTDP(3-) + hydron + alpha-D-FucNAc4-(1->4)-beta-D-ManNAcA-(1->4)-D-GlcNAc-undecaprenyl diphosphate(3-) | cytosol | - | ELIBEJHI_05377 | -
__Ecoli_panGEMs__ACPPAT141: Acyl-(acyl carrier protein):phosphate acyltransferase (C14:1) | hydron + phosphate + Cis-tetradec-7-enoyl-[acyl-carrier protein] (n-C14:1) => Acyl carrier protein + Tetradecanoyl-phosphate (n-C14:1) | cytosol | - | ELIBEJHI_03230 and ELIBEJHI_03234 | -
__Ecoli_panGEMs__APG3PAT141: Acyl-phosphate:glycerol-3-phosphate acyltransferase (C14:1) | sn-glycerol 3-phosphate(2-) + Tetradecanoyl-phosphate (n-C14:1) => 1-tetradec-7-enoyl-sn-glycerol 3-phosphate + hydron + phosphate | cytosol | - | ELIBEJHI_00755 | -
__Ecoli_panGEMs__ACPPAT161: Acyl-(acyl carrier protein):phosphate acyltransferase (C16:1) | hydron + Cis-hexadec-9-enoyl-[acyl-carrier protein] (n-C16:1) + phosphate => Acyl carrier protein + Hexadecanoyl-phosphate (n-C16:1) | cytosol | - | ELIBEJHI_03230 and ELIBEJHI_03234 | -
__Ecoli_panGEMs__APG3PAT161: Acyl-phosphate:glycerol-3-phosphate acyltransferase (C16:1) | sn-glycerol 3-phosphate(2-) + Hexadecanoyl-phosphate (n-C16:1) => 1-hexadec-9-enoyl-sn-glycerol 3-phosphate + hydron + phosphate | cytosol | - | ELIBEJHI_00755 | -
__Ecoli_panGEMs__I4FE4SR: ISC [4Fe-4S] Reduction | FADH2(2-) + 2 hydron + IscU with two bound [2Fe-2S] clusters => FAD + IscU with bound [4Fe-4S] cluster | cytosol | - | ELIBEJHI_01305 | -
__Ecoli_panGEMs__I4FE4ST: ISC [4Fe-4S] Transfer | 4 hydron + IscU with bound [4Fe-4S] cluster => tetra-mu3-sulfido-tetrairon(2+) + IscU scaffold protein | cytosol | - | ELIBEJHI_01305 and ELIBEJHI_01306 | -
__Ecoli_panGEMs__FESD1s: Iron-sulfur cluster damage (peroxide, spontaneous) | 2 tetra-mu3-sulfido-tetrairon(2+) + hydrogen peroxide + 2 hydron => 2 [3Fe-4S] damaged iron-sulfur cluster + 2 iron(3+) + 2 H2O | cytosol | - | none (spontaneous) | -
__Ecoli_panGEMs__FESR: Iron-sulfur cluster repair | [3Fe-4S] damaged iron-sulfur cluster + iron(2+) => tetra-mu3-sulfido-tetrairon(2+) | cytosol | - | ELIBEJHI_04931 | -
__Ecoli_panGEMs__FESD2s: Iron-sulfur cluster damage (nitrous oxide, spontaneous) | 2 tetra-mu3-sulfido-tetrairon(2+) + 2 hydron + 2 nitric oxide => 2 [3Fe-4S] damaged iron-sulfur cluster + 2 iron(3+) + H2O + dinitrogen oxide | cytosol | - | none (spontaneous) | -
__Ecoli_panGEMs__I2FE2SR: ISC [2Fe-2S] regeneration | [2Fe-1S] desulfurated iron-sulfur cluster + IscS with bound sulfur + IscU scaffold protein => 4 hydron + IscS sulfur acceptor protein + IscU with bound [2Fe-2S] cluster | cytosol | - | ELIBEJHI_01305 and ELIBEJHI_01304 | -
__Ecoli_panGEMs__I2FE2ST: ISC [2Fe-2S] Transfer | 4 hydron + IscU with bound [2Fe-2S] cluster => di-mu-sulfido-diiron(2+) + IscU scaffold protein | cytosol | - | ELIBEJHI_01305 and ELIBEJHI_01306 | -
__Ecoli_panGEMs__I2FE2SS2: ISC [2Fe-2S] Synthesis II | FADH2(2-) + 2 iron(2+) + 2 IscS with bound sulfur + IscU with bound [2Fe-2S] cluster => FAD + 6 hydron + 2 IscS sulfur acceptor protein + IscU with two bound [2Fe-2S] clusters | cytosol | - | ELIBEJHI_01304 and ELIBEJHI_01305 | -
THFAT:2: Aminomethyltransferase | (6S)-5-formyltetrahydrofolate(2-) + hydron => H2O + (6R)-5,10-methenyltetrahydrofolate | cytosol | - | ELIBEJHI_00900 | -
__Ecoli_panGEMs__ACPPAT120: Acyl-(acyl carrier protein):phosphate acyltransferase (C12:0) | Dodecanoyl-ACP (n-C12:0ACP) + hydron + phosphate => Acyl carrier protein + Dodecanoly-phosphate (n-C12:0) | cytosol | - | ELIBEJHI_03230 and ELIBEJHI_03234 | -
__Ecoli_panGEMs__APG3PAT120: Acyl-phosphate:glycerol-3-phosphate acyltransferase (C12:0) | Dodecanoly-phosphate (n-C12:0) + sn-glycerol 3-phosphate(2-) => 1-lauroyl-sn-glycerol 3-phosphate(2-) + hydron + phosphate | cytosol | - | ELIBEJHI_00755 | -
__Ecoli_panGEMs__ACPPAT160: Acyl-(acyl carrier protein):phosphate acyltransferase (C16:0) | hydron + Palmitoyl-ACP (n-C16:0ACP) + phosphate => Acyl carrier protein + Hexadecanoyl-phosphate (n-C16:0) | cytosol | - | ELIBEJHI_03230 and ELIBEJHI_03234 | -
__Ecoli_panGEMs__APH160: Acylphosphatase (C16:0) | H2O + Hexadecanoyl-phosphate (n-C16:0) => 2 hydron + hexadecanoate + phosphate | cytosol | - | ELIBEJHI_03701 | -
__Ecoli_panGEMs__DHPTDNR: Dihydropteridine reductase | 6,7-Dihydropteridine + 3 hydron + NADPH(4-) => NADP(3-) + 5,6,7,8-tetrahydropteridine | cytosol | - | ELIBEJHI_04150 | -
__Ecoli_panGEMs__DHPTDNRN: Dihydropteridine reductase (NADH) | 6,7-Dihydropteridine + 3 hydron + NADH(2-) => NAD(1-) + 5,6,7,8-tetrahydropteridine | cytosol | - | ELIBEJHI_04150 | -
__Ecoli_panGEMs__THZPSN3: Thiazole phosphate synthesis | ATP(4-) + dehydroglycinate + 1-deoxy-D-xylulose 5-phosphate(2-) + hydron + IscS with bound sulfur + NADPH(4-) => 4-methyl-5-(2-phosphonatooxyethyl)thiazole(2-) + adenosine 5'-monophosphate(2-) + CO2 + 2 H2O + IscS sulfur acceptor protein + NADP(3-) + diphosphate(3-) | cytosol | - | ELIBEJHI_04289 and ELIBEJHI_05164 and ELIBEJHI_01304 and ELIBEJHI_05161 and ELIBEJHI_05162 | -
__Ecoli_panGEMs__OCTNLL: Octanoate non-lipoylated apo domain ligase | ATP(4-) + hydron + octanoate => adenosine 5'-monophosphate(2-) + Octanoate (protein bound) + diphosphate(3-) | cytosol | - | ELIBEJHI_04774 | -
__Ecoli_panGEMs__R10463: ATP:L-threonyl,HCO3- adenylyltransferase | ATP(4-) + hydron + Ecoli_panGEMs__h2co3 + L-threonine zwitterion => Ecoli_panGEMs__C20641 + H2O + diphosphate(3-) | cytosol | - | ELIBEJHI_00537 | -
__Ecoli_panGEMs__R10648: L-threonylcarbamoyladenylate:adenine37 in tRNA N6-L-threonylcarbamoyltransferase | Ecoli_panGEMs__C17324 + Ecoli_panGEMs__C20641 => Ecoli_panGEMs__C20751 + adenosine 5'-monophosphate(2-) | cytosol | - | ELIBEJHI_00750 | -
__Ecoli_panGEMs__2AGPGAT160: 2-acyl-glycerophospho-glycerol acyltransferase (n-C16:0) | 2-Acyl-sn-glycero-3-phosphoglycerol (n-C16:0) + ATP(4-) + hexadecanoate => adenosine 5'-monophosphate(2-) + Phosphatidylglycerol (dihexadecanoyl, n-C16:0) + diphosphate(3-) | cytosol | - | ELIBEJHI_00993 | -
__Ecoli_panGEMs__LPLIPAL2ATG160: Lysophospholipase L2 (acyltransferase, 2-acyl-glycerophosphoglycerol, n-C16:0) | 2-Acyl-sn-glycero-3-phosphoglycerol (n-C16:0) + Phosphatidylglycerol (dihexadecanoyl, n-C16:0) => Acyl phosphatidylglycerol (n-C16:0) + sn-glycero-3-phosphoglycerol(1-) | cytosol | - | ELIBEJHI_05341 | -
__Ecoli_panGEMs__LPLIPAL2ATE160: Lysophospholipase L2 (acyltransferase, 2-acyl-glycerophosphoethanolamine, n-C16:0) | 2-hexadecanoyl-sn-glycero-3-phosphoethanolamine zwitterion + Phosphatidylglycerol (dihexadecanoyl, n-C16:0) => Acyl phosphatidylglycerol (n-C16:0) + glycerophosphatidylethanolamine | cytosol | - | ELIBEJHI_05341 | -
__Ecoli_panGEMs__APG3PAT160: Acyl-phosphate:glycerol-3-phosphate acyltransferase (C16:0) | sn-glycerol 3-phosphate(2-) + Hexadecanoyl-phosphate (n-C16:0) => 1-palmitoyl-sn-glycerol 3-phosphate(2-) + hydron + phosphate | cytosol | - | ELIBEJHI_00755 | -
__Ecoli_panGEMs__APH120: Acylphosphatase (C12:0) | Dodecanoly-phosphate (n-C12:0) + H2O => dodecanoate + 2 hydron + phosphate | cytosol | - | ELIBEJHI_03701 | -
__Ecoli_panGEMs__APH161: Acylphosphatase (C16:1) | H2O + Hexadecanoyl-phosphate (n-C16:1) => 2 hydron + palmitoleate + phosphate | cytosol | - | ELIBEJHI_03701 | -
__Ecoli_panGEMs__2AGPEAT161: 2-acyl-glycerophospho-ethanolamine acyltransferase (n-C16:1) | 2-Acyl-sn-glycero-3-phosphoethanolamine (n-C16:1) + ATP(4-) + palmitoleate => adenosine 5'-monophosphate(2-) + Phosphatidylethanolamine (dihexadec-9enoyl, n-C16:1) + diphosphate(3-) | cytosol | - | ELIBEJHI_00993 | -
__Ecoli_panGEMs__2AGPGAT161: 2-acyl-glycerophospho-glycerol acyltransferase (n-C16:1) | 2-Acyl-sn-glycero-3-phosphoglycerol (n-C16:1) + ATP(4-) + palmitoleate => adenosine 5'-monophosphate(2-) + Phosphatidylglycerol (dihexadec-9-enoyl, n-C16:1) + diphosphate(3-) | cytosol | - | ELIBEJHI_00993 | -
__Ecoli_panGEMs__LPLIPAL2ATG161: Lysophospholipase L2 (acyltransferase, 2-acyl-glycerophosphoglycerol, n-C16:1) | 2-Acyl-sn-glycero-3-phosphoglycerol (n-C16:1) + Phosphatidylglycerol (dihexadec-9-enoyl, n-C16:1) => Acyl phosphatidylglycerol (n-C16:1) + sn-glycero-3-phosphoglycerol(1-) | cytosol | - | ELIBEJHI_05341 | -
__Ecoli_panGEMs__CFAS160G: Cyclopropane fatty acid synthase (Phosphatidylglycerol, n-C16:0) | 2 (S)-S-adenosyl-L-methionine + Phosphatidylglycerol (dihexadec-9-enoyl, n-C16:1) => 2 S-adenosyl-L-homocysteine zwitterion + Cyclopropane phosphatidylglycerol (dihexadec-9,10-cyclo-anoyl, n-C16:0 cyclo) + 2 hydron | cytosol | - | ELIBEJHI_02338 | -
__Ecoli_panGEMs__LPLIPAL2ATE161: Lysophospholipase L2 (acyltransferase, 2-acyl-glycerophosphoethanolamine, n-C16:1) | 2-Acyl-sn-glycero-3-phosphoethanolamine (n-C16:1) + Phosphatidylglycerol (dihexadec-9-enoyl, n-C16:1) => Acyl phosphatidylglycerol (n-C16:1) + glycerophosphatidylethanolamine | cytosol | - | ELIBEJHI_05341 | -
__Ecoli_panGEMs__APH141: Acylphosphatase (C14:1) | H2O + Tetradecanoyl-phosphate (n-C14:1) => 2 hydron + phosphate + myristoleate | cytosol | - | ELIBEJHI_03701 | -
__Ecoli_panGEMs__2AGPEAT141: 2-acyl-glycerophospho-ethanolamine acyltransferase (n-C14:1) | 2-Acyl-sn-glycero-3-phosphoethanolamine (n-C14:1) + ATP(4-) + myristoleate => adenosine 5'-monophosphate(2-) + Phosphatidylethanolamine (ditetradec-7-enoyl, n-C14:1) + diphosphate(3-) | cytosol | - | ELIBEJHI_00993 | -
__Ecoli_panGEMs__2AGPGAT141: 2-acyl-glycerophospho-glycerol acyltransferase (n-C14:1) | 2-Acyl-sn-glycero-3-phosphoglycerol (n-C14:1) + ATP(4-) + myristoleate => adenosine 5'-monophosphate(2-) + Phosphatidylglycerol (ditetradec-7-enoyl, n-C14:1) + diphosphate(3-) | cytosol | - | ELIBEJHI_00993 | -
__Ecoli_panGEMs__LPLIPAL2ATG141: Lysophospholipase L2 (acyltransferase, 2-acyl-glycerophosphoglycerol, n-C14:1) | 2-Acyl-sn-glycero-3-phosphoglycerol (n-C14:1) + Phosphatidylglycerol (ditetradec-7-enoyl, n-C14:1) => Acyl phosphatidylglycerol (n-C14:1) + sn-glycero-3-phosphoglycerol(1-) | cytosol | - | ELIBEJHI_05341 | -
__Ecoli_panGEMs__LPLIPAL2ATE141: Lysophospholipase L2 (acyltransferase, 2-acyl-glycerophosphoethanolamine, n-C14:1) | 2-Acyl-sn-glycero-3-phosphoethanolamine (n-C14:1) + Phosphatidylglycerol (ditetradec-7-enoyl, n-C14:1) => Acyl phosphatidylglycerol (n-C14:1) + glycerophosphatidylethanolamine | cytosol | - | ELIBEJHI_05341 | -
__Ecoli_panGEMs__R00693: acetyl-CoA:L-phenylalanine N-acetyltransferase | acetyl-CoA(4-) + L-phenylalanine zwitterion => Ecoli_panGEMs__C03519 + coenzyme A(4-) | cytosol | - | ELIBEJHI_00393 | -
__Ecoli_panGEMs__O16AT: Rhamanosyl-N-acetylglucosamyl-undecaprenyl diphosphate O-acetyltransferase (LPS O16 antigen biosynthesis) | acetyl-CoA(4-) + Rhamanosyl-N-acetylglucosamyl-undecaprenyl diphosphate => O-acetyl-rhamanosyl-N-acetylglucosamyl-undecaprenyl diphosphate + coenzyme A(4-) | cytosol | - | GAP | -